EMBL GEMs Clostridium saccharolyticum WM1: Glycerolipid metabolism
Organism: Clostridium saccharolyticum WM1
3 reactions and 4 genes.
The model file names no subsystems; reactions are grouped by the subsystem or pathway that their identifiers have in BiGG, VMH, KEGG or MetaCyc, so a group may be only a fragment of its pathway.

1. Alcohol dehydrogenase  glycerol  NADP (ALCD19y), EC 1.1.1.72
   D-Glyceraldehyde + H+ + NADPH => Glycerol + NADP+  (cytosol)
   Genes: WP_013271905.1 or WP_013271936.1

2. Dihydroxyacetone kinase (DHAK), EC 2.7.1.29
   ATP + Dihydroxyacetone => ADP + Dihydroxyacetone phosphate + H+  (cytosol)
   Genes: WP_013272503.1

3. D-Glyceraldehyde dehydrogenase (GLYALDDr), EC 1.2.1.3
   D-Glyceraldehyde + H2O + NAD+ => (R)-Glycerate + 2 H+ + NADH  (cytosol)
   Genes: WP_013272408.1

Genes: WP_013271905.1, WP_013271936.1, WP_013272503.1, WP_013272408.1